lipoate salvage II in an organism or community that the file does not name
Subsystem of DL (cumbof/muODE), a genome-scale metabolic model of an organism or community that the file does not name. It holds 3 reactions and 1 gene.

- ATP + Lipoate → PPi + Lipoyl-AMP in the cytosol. ATP:lipoate adenylyltransferase (EC 6.3.1.20), encoded by CP102280_1_1711. KEGG R07770; MetaNetX MNXR101081.
- Lipoyl-AMP + Apoprotein → 2 H+ + AMP + Protein N6-(lipoyl)lysine in the cytosol. rxn07585 (EC 6.3.1.20), encoded by CP102280_1_1711. KEGG R07771; MetaNetX MNXR111358.
- ATP + (R)-Lipoic acid → PPi + Lipoyl-AMP in the cytosol. ATP:lipoate adenylyltransferase (EC 6.3.1.20), encoded by CP102280_1_1711.